Cysteine and methionine metabolism in Tropheryma whipplei str. Twist
Subsystem of Tropheryma whipplei str. Twist (ModelSEED/ProjectNotebooks), a genome-scale metabolic model of Tropheryma whipplei str. Twist. It holds 3 reactions and 3 genes.
The model file names no subsystems; reactions are grouped by the subsystem or pathway that their identifiers have in BiGG, VMH, KEGG or MetaCyc, so a group may be only a fragment of its pathway.

reaction | equation | compartment | EC | gene rule | PMID
5-Methyltetrahydropteroyltri-L-glutamate:L-homocysteine | Homocysteine + 5-Methyltetrahydropteroyltri-L-glutamate <-> Tetrahydropteroyltri-L-glutamate + L-Methionine | cytosol | 2.1.1.14 | peg_162 | -
5-Methyltetrahydrofolate:L-homocysteine S-methyltransferase | 5-Methyltetrahydrofolate + Homocysteine <-> Tetrahydrofolate + L-Methionine | cytosol | 2.1.1.13 | GAP | -
ATP:L-methione S-adenosyltransferase | ATP + H2O + L-Methionine -> S-Adenosyl-L-methionine + PPi + Phosphate | cytosol | 2.5.1.6 | peg_360 | -